One subsystem of Rectum.out.p_ctg.gfa.seq.fa.len.circular.fa.192 (ParkinsonLab/ChickenGIT_modeling), a genome-scale metabolic model of an organism or community that the file does not name: 19 reactions and 5 genes.

- Phosphate + Acetyl-CoA ⇌ CoA + Acetylphosphate in the cytosol. acetyl-CoA:phosphate acetyltransferase (EC 2.3.1.8), encoded by Rectum_out_p_ctg_gfa_seq_fa_len_circular_1191268_1190279.
- ATP + Acetate ⇌ ADP + Acetylphosphate in the cytosol. ATP:acetate phosphotransferase (EC 2.7.2.1), encoded by Rectum_out_p_ctg_gfa_seq_fa_len_circular_122544_123725 or Rectum_out_p_ctg_gfa_seq_fa_len_circular_125769_126950.
- NAD + Ethanol ⇌ H+ + NADH + Acetaldehyde in the cytosol. Ethanol:NAD+ oxidoreductase (EC 1.1.1.1), encoded by Rectum_out_p_ctg_gfa_seq_fa_len_circular_151793_152941.
- NAD + Glycerol ⇌ H+ + NADH + D-Glyceraldehyde in the cytosol. Glycerol:NAD+ oxidoreductase (EC 1.1.1.21, 1.1.1.139), encoded by Rectum_out_p_ctg_gfa_seq_fa_len_circular_151793_152941 or Rectum_out_p_ctg_gfa_seq_fa_len_circular_974917_974099.
- NAD + Retinol ⇌ H+ + NADH + Retinal in the cytosol. Retinol:NAD+ oxidoreductase (EC 1.1.1.1), encoded by Rectum_out_p_ctg_gfa_seq_fa_len_circular_151793_152941.
- H+ + NADH + Propanal ⇌ NAD + Optal in the cytosol. Propane-1,3-diol:NAD+ 1-oxidoreductase (EC 1.1.1.202), encoded by Rectum_out_p_ctg_gfa_seq_fa_len_circular_151793_152941.
- NAD + 2-phenylethanol ⇌ H+ + NADH + alpha-Tolualdehyde in the cytosol. Phenylethylalcohol:NAD+ oxidoreductase (EC 1.1.1.1), encoded by Rectum_out_p_ctg_gfa_seq_fa_len_circular_151793_152941.
- NAD + Tyrosol ⇌ H+ + NADH + 4-Hydroxyphenylacetaldehyde in the cytosol. 4-Hydroxyphenylethanol:NAD+ oxidoreductase (EC 1.1.1.1), encoded by Rectum_out_p_ctg_gfa_seq_fa_len_circular_151793_152941.
- NAD + 5beta-Cholestane-3alpha,7alpha,26-triol ⇌ H+ + NADH + 3alpha,7alpha-Dihydroxy-5beta-cholestan-26-al in the cytosol. rxn03282 (EC 1.1.1.1), encoded by Rectum_out_p_ctg_gfa_seq_fa_len_circular_151793_152941.
- NAD + 3,4-Dihydroxyphenylethyleneglycol ⇌ H+ + NADH + 3,4-Dihydroxymandelaldehyde in the cytosol. 3,4-Dihydroxyphenylethyleneglycol:NAD+ oxidoreductase (EC 1.1.1.1), encoded by Rectum_out_p_ctg_gfa_seq_fa_len_circular_151793_152941.
- NAD + Isoamyl alcohol ⇌ H+ + NADH + 3-Methylbutanal in the cytosol. 3-Methylbutanol:NAD(P) oxidoreductase (EC 1.1.1.1), encoded by Rectum_out_p_ctg_gfa_seq_fa_len_circular_151793_152941.
- NAD + 1-Naphthalenemethanol ⇌ H+ + NADH + 1-Naphthaldehyde in the cytosol. 1-hydroxymethylnaphthalene:NAD+ oxidoreductase (EC 1.1.1.1), encoded by Rectum_out_p_ctg_gfa_seq_fa_len_circular_151793_152941.
- NAD + (2-Naphthyl)methanol ⇌ H+ + NADH + 2-Naphthaldehyde in the cytosol. (2-naphthyl)methanol:NAD+ oxidoreductase (EC 1.1.1.1), encoded by Rectum_out_p_ctg_gfa_seq_fa_len_circular_151793_152941.
- H+ + NADH + Chloral hydrate → H2O + NAD + Trichloroethanol in the cytosol. Trichloroethanol:NAD+ oxidoreductase (EC 1.1.1.1), encoded by Rectum_out_p_ctg_gfa_seq_fa_len_circular_151793_152941.
- H+ + NADH + Aldophosphamide ⇌ NAD + Alcophosphamide in the cytosol. alcophosphamide:NAD+ oxidoreductase (EC 1.1.1.1), encoded by Rectum_out_p_ctg_gfa_seq_fa_len_circular_151793_152941.
- NAD + 2-Phenyl-1,3-propanediol monocarbamate ⇌ H+ + NADH + 3-Carbamoyl-2-phenylpropionaldehyde in the cytosol. 2-phenyl-1,3-propanediol monocarbamate:NAD+ oxidoreductase (EC 1.1.1.1), encoded by Rectum_out_p_ctg_gfa_seq_fa_len_circular_151793_152941.
- NAD + 4-Hydroxy-5-phenyltetrahydro-1,3-oxazin-2-one ⇌ H+ + NADH + 5-Phenyl-1,3-oxazinane-2,4-dione in the cytosol. 4-hydroxy-5-phenyltetrahydro-1,3-oxazin-2-one:NAD+ oxidoreductase (EC 1.1.1.1), encoded by Rectum_out_p_ctg_gfa_seq_fa_len_circular_151793_152941.
- NAD + trans-3-Chloro-2-propene-1-ol ⇌ H+ + NADH + 3-Chloroallyl aldehyde in the cytosol. trans-3-Chloro-2-propene-1-ol:NAD+ oxidoreductase (EC 1.1.1.1), encoded by Rectum_out_p_ctg_gfa_seq_fa_len_circular_151793_152941.
- NAD + cis-3-Chloro-2-propene-1-ol ⇌ H+ + NADH + cis-3-Chloroallyl aldehyde in the cytosol. cis-3-Chloro-2-propene-1-ol:NAD+ oxidoreductase (EC 1.1.1.1), encoded by Rectum_out_p_ctg_gfa_seq_fa_len_circular_151793_152941.

Subsystem: ethanolamine utilization